Arginine and proline metabolism in Escherichia coli (genome 562.13554)
Subsystem of BiGGr 562_13554, a genome-scale metabolic model of Escherichia coli (genome 562.13554). It holds 38 reactions and 39 genes.
The model file names no subsystems; reactions are grouped by the subsystem or pathway that their identifiers have in BiGG, VMH, KEGG or MetaCyc, so a group may be only a fragment of its pathway.

reaction | equation | compartment | EC | gene rule | PMID
acetylornithine deacetylase | N(2)-acetyl-L-ornithine + H2O → acetate + L-ornithinium(1+) | cytosol | 3.5.1.14, 3.5.1.16 | POGFGMIM_04805 | -
ornithine carbamoyltransferase | carbamoyl phosphate(2-) + L-ornithinium(1+) ⇌ L-citrulline + hydron + phosphate | cytosol | - | POGFGMIM_05129 or POGFGMIM_05129 | -
argininosuccinate synthase | L-aspartate(1-) + ATP(4-) + L-citrulline → adenosine 5'-monophosphate(2-) + (N(omega)-L-arginino)succinate(1-) + hydron + diphosphate(3-) | cytosol | 6.3.4.5 | POGFGMIM_03934 | -
argininosuccinate lyase | (N(omega)-L-arginino)succinate(1-) ⇌ L-argininium(1+) + fumarate(2-) | cytosol | 4.3.2.1 | POGFGMIM_04808 | -
arginine decarboxylase | L-argininium(1+) + hydron → agmatinium(2+) + CO2 | cytosol | 4.1.1.19 | POGFGMIM_04995 | -
agmatinase | agmatinium(2+) + H2O → 1,4-butanediammonium + carbamimidic acid | cytosol | 3.5.3.11 | POGFGMIM_03707 | -
Putrescine Transaminase | 2-oxoglutarate(2-) + 1,4-butanediammonium → 4-ammoniobutanal + L-glutamate(1-) | cytosol | 2.6.1.29, 2.6.1.82 | POGFGMIM_03835 | -
Aminobutyraldehyde dehydrogenase | 4-ammoniobutanal + H2O + NAD(1-) → gamma-aminobutyric acid + 2 hydron + NADH(2-) | cytosol | 1.2.1.-, 1.2.1.19, 1.2.1.3 | POGFGMIM_01811 | -
4-aminobutyrate transaminase | gamma-aminobutyric acid + 2-oxoglutarate(2-) → L-glutamate(1-) + 4-oxobutanoate | cytosol | 2.6.1.19 | POGFGMIM_03401 or POGFGMIM_01910 | -
acetylornithine transaminase | N(2)-acetyl-L-ornithine + 2-oxoglutarate(2-) ⇌ 2-acetamido-5-oxopentanoate + L-glutamate(1-) | cytosol | 2.6.1.11 | POGFGMIM_02208 or POGFGMIM_04103 or POGFGMIM_03401 or POGFGMIM_01910 | -
N-acetyl-g-glutamyl-phosphate reductase | 2-acetamido-5-oxopentanoate + NADP(3-) + phosphate ⇌ N-acetyl-L-gamma-glutamyl phosphate(3-) + hydron + NADPH(4-) | cytosol | 1.2.1.38 | POGFGMIM_04806 | -
glutamate-5-semialdehyde dehydrogenase | L-gamma-glutamyl phosphate(2-) + hydron + NADPH(4-) → L-glutamic 5-semialdehyde zwitterion + NADP(3-) + phosphate | cytosol | 1.2.1.41 | POGFGMIM_00270 | -
L-glutamate 5-semialdehyde dehydratase (spontaneous) | L-glutamic 5-semialdehyde zwitterion → (S)-1-pyrroline-5-carboxylate + H2O + hydron | cytosol | - | none (spontaneous) | -
adenosylmethionine decarboxylase | (S)-S-adenosyl-L-methionine + hydron → S-adenosylmethioninaminium + CO2 | cytosol | 4.1.1.50 | POGFGMIM_00118 | -
spermidine synthase | S-adenosylmethioninaminium + 1,4-butanediammonium → 5'-S-methyl-5'-thioadenosine + hydron + spermidine(3+) | cytosol | 2.5.1.16 | POGFGMIM_00119 | -
methylthioadenosine nucleosidase | 5'-S-methyl-5'-thioadenosine + H2O → S-methyl-5-thio-D-ribofuranose + adenine | cytosol | 3.2.2.16, 3.2.2.9 | POGFGMIM_00157 | -
pyrroline-5-carboxylate reductase | (S)-1-pyrroline-5-carboxylate + 2 hydron + NADPH(4-) → NADP(3-) + L-proline | cytosol | 1.5.1.2 | POGFGMIM_00421 | -
succinate-semialdehyde dehydrogenase (NADP) | H2O + NADP(3-) + 4-oxobutanoate → 2 hydron + NADPH(4-) + succinate(2-) | cytosol | 1.2.1.16, 1.2.1.79 | POGFGMIM_01725 or POGFGMIM_03400 | -
Succinylarginine dihydrolase | 2 H2O + 2 hydron + N(2)-(3-carboxylatopropionyl)-L-arginine(1-) → CO2 + 2 ammonium + N(2)-succinyl-L-ornithinate(1-) | cytosol | 3.5.3.23 | POGFGMIM_02205 | -
Succinylornithine transaminase | 2-oxoglutarate(2-) + N(2)-succinyl-L-ornithinate(1-) → L-glutamate(1-) + N-succinyl-L-glutamic 5-semialdehyde(2-) | cytosol | 2.6.1.81 | POGFGMIM_02208 | -
glutamate 5-kinase | ATP(4-) + L-glutamate(1-) → ADP(3-) + L-gamma-glutamyl phosphate(2-) | cytosol | 2.7.2.11 | POGFGMIM_00269 | -
N-acetylglutamate synthase | acetyl-CoA(4-) + L-glutamate(1-) → N-acetyl-L-glutamate(2-) + coenzyme A(4-) + hydron | cytosol | 2.3.1.1 | POGFGMIM_03564 | -
acetylglutamate kinase | N-acetyl-L-glutamate(2-) + ATP(4-) → N-acetyl-L-gamma-glutamyl phosphate(3-) + ADP(3-) | cytosol | 2.7.2.8 | POGFGMIM_04807 | -
Ornithine Decarboxylase | hydron + L-ornithinium(1+) → CO2 + 1,4-butanediammonium | cytosol | 4.1.1.17 | POGFGMIM_03734 or POGFGMIM_00713 | -
Succinylglutamic semialdehyde dehydrogenase | H2O + NAD(1-) + N-succinyl-L-glutamic 5-semialdehyde(2-) → 2 hydron + NADH(2-) + N-(3-carboxylatopropanoyl)-L-glutamate(3-) | cytosol | 1.2.1.71 | POGFGMIM_02206 | -
Succinylglutamate desuccinylase | H2O + N-(3-carboxylatopropanoyl)-L-glutamate(3-) → L-glutamate(1-) + succinate(2-) | cytosol | 3.5.1.96 | POGFGMIM_02204 | -
Proline dehydrogenase (q8) | L-proline + ubiquinone-8 → (S)-1-pyrroline-5-carboxylate + hydron + ubiquinol-8 | cytosol | - | POGFGMIM_01204 | -
1-pyrroline-5-carboxylate dehydrogenase | (S)-1-pyrroline-5-carboxylate + 2 H2O + NAD(1-) → L-glutamate(1-) + hydron + NADH(2-) | cytosol | 1.2.1.88, 1.5.1.12 | POGFGMIM_01204 | -
Glutathionylspermidine synthetase | ATP(4-) + glutathionate(1-) + spermidine(3+) → ADP(3-) + glutathionylspermidinium(2+) + hydron + phosphate | cytosol | 6.3.1.8, 6.3.1.9 | POGFGMIM_03756 | -
Glutathionylspermidine amidase | glutathionylspermidinium(2+) + H2O → glutathionate(1-) + spermidine(3+) | cytosol | 3.5.1.-, 3.5.1.78 | POGFGMIM_03756 | -
Spermidine acetyltransferase | acetyl-CoA(4-) + spermidine(3+) → N(1)-acetylspermidinium(2+) + coenzyme A(4-) + hydron | cytosol | 2.3.1.57 | POGFGMIM_02039 | -
Spermidine acetyltransferase (N8) | acetyl-CoA(4-) + spermidine(3+) → coenzyme A(4-) + hydron + N(8)-acetylspermidinium(2+) | cytosol | 2.3.1.57, 2.6.1.29 | POGFGMIM_02039 | -
aminopropylcadaverine synthase | cadaverine(2+) + S-adenosylmethioninaminium → 5'-S-methyl-5'-thioadenosine + hydron + aminopropylcadaverine(3+) | cytosol | 2.5.1, 2.5.1.16 | POGFGMIM_00119 | -
succinate-semialdehyde dehydrogenase (NAD) | H2O + NAD(1-) + 4-oxobutanoate → 2 hydron + NADH(2-) + succinate(2-) | cytosol | 1.2.1.16, 1.2.1.24 | POGFGMIM_01725 | -
Arginine succinyltransferase | L-argininium(1+) + succinyl-CoA(5-) → coenzyme A(4-) + hydron + N(2)-(3-carboxylatopropionyl)-L-arginine(1-) | cytosol | 2.3.1.109 | POGFGMIM_02207 | -
carbamoyl-phosphate synthase (glutamine-hydrolysing) | 2 ATP(4-) + L-glutamine + H2O + hydrogencarbonate → 2 ADP(3-) + carbamoyl phosphate(2-) + L-glutamate(1-) + 2 hydron + phosphate | cytosol | 6.3.5.5 | POGFGMIM_00031 and POGFGMIM_00032 | -
arginine decarboxylase | L-argininium(1+) + hydron → agmatinium(2+) + CO2 | periplasm | 4.1.1.19 | POGFGMIM_03709 | -
aminopeptidase (pro-gly) | H2O + L-prolinylglycine zwitterion → glycine + L-proline | cytosol | - | POGFGMIM_03262 or POGFGMIM_01058 or POGFGMIM_05135 or POGFGMIM_00264 | -